Generic genome-scale metabolic model of Homo sapiens (QuantitativeBiology/ai-hackathon-humangem): Artificial reactions
Organism: Homo sapiens
17 reactions.

1. 11-cis-retinol to vitamin A derivatives conversion
   11-cis-retinol [cytosol] + 18-hydroxy-all-trans-retinoate [cytosol] + 18-hydroxy-all-trans-retinoate [endoplasmic reticulum] + 4-hydroxyvitamin A1 [cytosol] + 4-hydroxyvitamin A1 [endoplasmic reticulum] + 4-OH-13-cis-retinal [cytosol] + 4-OH-13-cis-retinal [endoplasmic reticulum] + 4-OH-retinal [cytosol] + 4-OH-retinal [endoplasmic reticulum] + 4-oxo-13-cis-retinoate [endoplasmic reticulum] + 4-oxo-9-cis-retinal [cytosol] + 4-oxo-9-cis-retinal [endoplasmic reticulum] + 4-oxo-9-cis-retinoyl-beta-glucuronide [cytosol] + 4-oxo-9-cis-retinoyl-beta-glucuronide [endoplasmic reticulum] + 4-oxo-all-trans-retinoate [cytosol] + 4-oxo-all-trans-retinoate [endoplasmic reticulum] + 4-oxoretinol [cytosol] + 5,8-epoxy-13-cis-retinoate [cytosol] + 9-cis-retinol [cytosol] + N-retinylidene-N-retinylethanolamine [cytosol] → vitamin A derivatives [cytosol]

2. [protein]-N6-(lipoyl)lysine reduction
   [protein]-N6-(lipoyl)lysine [mitochondria] + biotin [cytosol] + CoA [cytosol] + cobamide-coenzyme [mitochondria] + cytochrome-C [mitochondria] + FADH2 [cytosol] + L-carnitine [cytosol] + NADH [cytosol] + NADPH [cytosol] + riboflavin [cytosol] + tetrahydrobiopterin [cytosol] + THF [cytosol] + ubiquinol [mitochondria] + 0.1 vitamin A derivatives [cytosol] + 0.1 vitamin D derivatives [cytosol] + 0.1 vitamin E derivatives [cytosol] → cofactors and vitamins [cytosol]

3. alanine to biomass conversion
   alanine [cytosol] + arginine [cytosol] + asparagine [cytosol] + aspartate [cytosol] + cholesterol [cytosol] + cholesterol-ester pool [endoplasmic reticulum] + CL pool [cytosol] + cofactors and vitamins [cytosol] + cysteine [cytosol] + DNA [nucleus] + DNA-5-methylcytosine [nucleus] + glutamate [cytosol] + glutamine [cytosol] + glycine [cytosol] + histidine [cytosol] + isoleucine [cytosol] + leucine [cytosol] + lipid droplet [cytosol] + lysine [cytosol] + methionine [cytosol] + phenylalanine [cytosol] + phosphatidate-LD-TAG pool [cytosol] + PI pool [cytosol] + proline [cytosol] + RNA [cytosol] + serine [cytosol] + SM pool [cytosol] + threonine [cytosol] + tryptophan [cytosol] + tyrosine [cytosol] + valine [cytosol] + glycogen [cytosol] → biomass [cytosol] Closed in the default model.

4. HMR Biomass Renal Cancer Reaction, EC 2.5.1.18
   0.0031466 1,2-diacylglycerol-LD-TAG pool [cytosol] + 0.0012642 2-lysolecithin pool [cytosol] + 0.11871 alanine [cytosol] + 0.0009274 arginine [cytosol] + 0.012056 asparagine [cytosol] + 0.69277 aspartate [cytosol] + 0.0082708 cholesterol [cytosol] + 0.0065713 cholesterol-ester pool [endoplasmic reticulum] + 0.00057356 CL pool [cytosol] + 0.001 cofactors and vitamins [cytosol] + 0.0012056 cysteine [cytosol] + 0.007581 DNA [nucleus] + 0.16786 glutamate [cytosol] + 0.19104 glutamine [cytosol] + 0.13911 glycine [cytosol] + 0.028749 histidine [cytosol] + 0.0037096 isoleucine [cytosol] + 0.011129 leucine [cytosol] + 0.009274 lysine [cytosol] + 0.0018548 methionine [cytosol] + 0.017171 PC-LD pool [cytosol] + 0.020051 PE-LD pool [cytosol] + 0.0037096 phenylalanine [cytosol] + 0.016414 phosphatidate-LD-TAG pool [cytosol] + 0.0030972 PI pool [cytosol] + 0.017992 proline [cytosol] + 0.005891 PS-LD pool [cytosol] + 0.0308145 RNA [cytosol] + 0.037096 serine [cytosol] + 0.0024143 SM pool [cytosol] + 0.027482 TAG-LD pool [cytosol] + 0.020403 threonine [cytosol] + 0.0009274 tryptophan [cytosol] + 0.0055644 tyrosine [cytosol] + 0.012056 valine [cytosol] + 0.26551 glycogen [cytosol] + 0.0038601 1-acylglycerol-3P pool [cytosol] → biomass [cytosol] Closed in the default model.

5. 24-oxo-1alpha,23,25-trihydroxyvitamin D3 to vitamin D derivatives conversion
   24-oxo-1alpha,23,25-trihydroxyvitamin D3 [mitochondria] + 25-hydroxyvitamin D3-26,23-lactone [mitochondria] → vitamin D derivatives [cytosol]

6. 3-carboxy-alpha-chromanol to vitamin E derivatives conversion
   3-carboxy-alpha-chromanol + gamma-CEHC-glucuronide → vitamin E derivatives  (cytosol)

7. (1aalpha,2beta,3alpha,11calpha)... to xenobiotics conversion
   (1R)-hydroxy-(2R)-glutathionyl-1,2-dihydronaphthalene [cytosol] + (1S)-hydroxy-(2S)-glutathionyl-1,2-dihydronaphthalene [cytosol] + 1,2-dihydroxy-3,4-epoxy-1,2,3,4-tetrahydronaphthalene [cytosol] + 1,2-naphthoquinone [cytosol] + 1,4-naphthoquinone [cytosol] + 1-naphthylamine [cytosol] + 1-nitro-5,6-dihydroxy-dihydronaphthalene [cytosol] + 1-nitro-5-glutathionyl-6-hydroxy-5,6-dihydronaphthalene [cytosol] + 1-nitro-5-hydroxy-6-glutathionyl-5,6-dihydronaphthalene [cytosol] + 1-nitro-7-glutathionyl-8-hydroxy-7,8-dihydronaphthalene [cytosol] + 1-nitro-7-hydroxy-8-glutathionyl-7,8-dihydronaphthalene [cytosol] + 2,2-dichloro-1,1-ethanediol [cytosol] + 2,3-dihydro-2-S-glutathionyl-3-hydroxy bromobenzene [cytosol] + 2-bromophenol [cytosol] + 3,4-dihydro-3-hydroxy-4-S-glutathionyl bromobenzene [cytosol] + 3-succinoylpyridine [cytosol] + 4-(methylnitrosamino)-1-(1-oxido-3-pyridinyl)-1-butanone [cytosol] + 4-(methylnitrosamino)-1-(3-pyridyl)-1-butanol glucuronide [cytosol] + 4-(methylnitrosamino)-1-(3-pyridyl-N-oxide)-1-butanol [cytosol] + 4,5-dihydro-4-hydroxy-5-S-glutathionyl-benzo[a]pyrene [cytosol] + 4-bromo-3,5-cyclohexadiene-1,2-dione [cytosol] + 6-[2,3-dihydroxy-1-(hydroxymethyl)propyl]-1,2-dihydro-7-hydroxy-9-methoxy-cyclopenta[c][1]benzopyran-3,4-dione [cytosol] + 7,8-dihydro-7-hydroxy-8-S-glutathionyl-benzo[a]pyrene [cytosol] + 7-hydroxymethyl-12-methylbenz[a]anthracene sulfate [cytosol] + 9-hydroxybenzo[a]pyrene-4,5-oxide [cytosol] + aflatoxin B1-endo-8,9-epoxide [cytosol] + aflatoxin B1-exo-8,9-epoxide-GSH [cytosol] + aflatoxin M1-8,9-epoxide [cytosol] + aflatoxin Q1 [cytosol] + benzo[a]pyrene-7,8-dihydrodiol-9,10-oxide [cytosol] + chloride [cytosol] + dichloroacetate [cytosol] + gamma-hydroxy-3-pyridinebutanoate [cytosol] + H+ [cytosol] + 2 bromide [cytosol] + nitrogen [cytosol] + NNAL-N-glucuronide [cytosol] + N-nitrosomethanamine [cytosol] + S-(1,2-dichlorovinyl)glutathione [cytosol] + S-(2,2-dichloro-1-hydroxy)ethyl glutathione [cytosol] + S-(2-hydroxyethyl)glutathione [cytosol] + trans-5,6-dihydro-5,6-dihydroxy-7,12-dimethylbenz[a]anthracene [cytosol] + trichloroethanol glucuronide [cytosol] + (1aalpha,2beta,3alpha,11calpha)-1a,2,3,11c-tetrahydro-6,11-dimethylbenzo[6,7]phenanthro[3,4-b]oxirene-2,3-diol [cytosol] → xenobiotics [extracellular]

8. (11R)-HPETE to arachidonate derivatives conversion
   (11R)-HPETE [cytosol] + (13E)-11alpha-hydroxy-9,15-dioxoprost-13-enoate [cytosol] + (13E)-tetranor-16-carboxy-LTE4 [peroxisome] + (18R)-HEPE [cytosol] + 10,11-dihydro-12R-hydroxy-LTC4 [cytosol] + 10,11-dihydro-12R-hydroxy-LTC4 [mitochondria] + 10,11-dihydro-12R-hydroxy-LTC4 [peroxisome] + 20-HETE [cytosol] + 20-HETE [endoplasmic reticulum] + 10-hydroxy-octadec-(12Z)-enoate-9-beta-D-glucuronide [cytosol] + 10-hydroxy-octadec-(12Z)-enoate-9-beta-D-glucuronide [endoplasmic reticulum] + 11,12,15-THETA [cytosol] + 11,12-DHET [cytosol] + 11,12-dihydroxy-(5E,7E,9E,14Z)-eicosatetraenoate [cytosol] + 11,14,15-THETA [cytosol] + 11,15-cyclo-8,12,14-trihydroxy-(5Z,9E)-eicosadienoic acid [cytosol] + 11beta-hydroxyandrost-4-ene-3,17-dione [cytosol] + 11beta-hydroxyandrost-4-ene-3,17-dione [mitochondria] + 11beta-hydroxyandrost-4-ene-3,17-dione [endoplasmic reticulum] + 11-dehydro-thromboxane B2 [cytosol] + 11-HETE [cytosol] + 11-HpODE [cytosol] + 11-trans-LTE4 [cytosol] + 12(R)-HPETE [cytosol] + 12(S)-HHT [cytosol] + 12,20-diHETE [cytosol] + 12,20-diHETE [endoplasmic reticulum] + 12,20-dioxo-LTB4 [cytosol] + 12-epi-LTB4 [cytosol] + 12-hetre [cytosol] + 12-hydroperoxyeicosatetraenoate-glyceryl-ester [cytosol] + 12-hydroxy-13-O-D-glucuronoside-octadec-(9Z)-enoate [cytosol] + 12-hydroxy-13-O-D-glucuronoside-octadec-(9Z)-enoate [endoplasmic reticulum] + 12-hydroxy-arachidonate [endoplasmic reticulum] + 12-O-D-glucuronoside-13-hydroxyoctadec-(9Z)-enoate [cytosol] + 12-O-D-glucuronoside-13-hydroxyoctadec-(9Z)-enoate [endoplasmic reticulum] + 12-oxo-10,11-dihydro-20-COOH-LTB4 [cytosol] + 12-oxo-10,11-dihydro-20-COOH-LTB4 [endoplasmic reticulum] + 12-oxo-c-LTB3 [endoplasmic reticulum] + 12-oxoETE [cytosol] + 13(S)-HODE [cytosol] + 13,14-dihydro-15-keto-PGD2 [cytosol] + 13,14-dihydro-lipoxin A4 [cytosol] + 13-cis-retinoyl-beta-D-glucuronide [endoplasmic reticulum] + 13-HETE [cytosol] + 14,15-DHET [cytosol] + 14,15-EET [endoplasmic reticulum] + 15(S)-HEPE [cytosol] + 15(S)-HETrE [cytosol] + 15-deoxy-delta-12,14-PGJ2 [cytosol] + 15-deoxy-delta-12,14-PGD2 [cytosol] + 15-epi-lipoxin A4 [cytosol] + 15-epi-lipoxin A4 [endoplasmic reticulum] + 15-epi-lipoxin A4 [peroxisome] + 15-epi-lipoxin A5 [cytosol] + 15-epi-lipoxin A5 [endoplasmic reticulum] + 15-epi-lipoxin A5 [peroxisome] + 15-epi-lipoxin B4 [cytosol] + 15-epi-lipoxin B4 [endoplasmic reticulum] + 15-epi-lipoxin B4 [peroxisome] + 15-epi-lipoxin B5 [cytosol] + 15-epi-lipoxin B5 [endoplasmic reticulum] + 15-epi-lipoxin B5 [peroxisome] + 15-oxo-prostaglandin E2-glyceryl ester [cytosol] + 16(R)-HETE [cytosol] + 16,18-oxo-18-CoA-dinor-LTE4 [peroxisome] + 17-HETE [cytosol] + 18-COOH-LTB4 [mitochondria] + 18-COOH-LTE4 [peroxisome] + 18-HETE [cytosol] + 18-hydroxy-arachidonate [endoplasmic reticulum] + 19(S)-HETE [cytosol] + 20-hydroxy-5S-HETE [cytosol] + 20-hydroxy-LTB5 [cytosol] + 20-hydroxy-LTB5 [endoplasmic reticulum] + 20-OH-hepoxilin A3 [cytosol] + 20-OH-hepoxilin A3 [endoplasmic reticulum] + 20-trihydroxy-LTB4 [cytosol] + 3(S),10(R)-OH-octadeca-6-trans-4,12-cis-trienoate [mitochondria] + 3(S),10(R)-OH-octadeca-6-trans-4,12-cis-trienoate [peroxisome] + 5(S),6(S)-epoxy-15(R)-HEPE [nucleus] + 5(S)-HEPE [peroxisome] + 5(S)-HpEPE [nucleus] + 5,12,18R-TriHEPE [cytosol] + 5,12,20-TriHETE [cytosol] + 5,12-dihydroxy-(6E)-LTB5 [cytosol] + 5,15-DiHETE [cytosol] + 5,6-DHET [cytosol] + 5,6-EET [endoplasmic reticulum] + 5,6-epoxy-(8Z)-tetradecenoic acid [cytosol] + 5-oxo-12(R)-hydroxy-eicosa-(8E,10E,14Z)-trienoyl-CoA [cytosol] + 5-oxo-12(R)-hydroxy-eicosa-(8E,10E,14Z)-trienoyl-CoA [endoplasmic reticulum] + 5-oxo-12(S)-hydroxy-eicosa-(8E,10E,14Z)-trienoyl-CoA [cytosol] + 5-oxo-12(S)-hydroxy-eicosa-(8E,10E,14Z)-trienoyl-CoA [endoplasmic reticulum] + 6,7-dihydro-12-epi-LTB4 [cytosol] + 6,7-dihydro-12-epi-LTB4 [mitochondria] + 6,7-dihydro-12-epi-LTB4 [peroxisome] + 6,7-dihydro-LTB4 [cytosol] + 6,7-dihydro-LTB4 [mitochondria] + 6,7-dihydro-LTB4 [endoplasmic reticulum] + 6,7-dihydro-LTB4 [peroxisome] + 6-oxo-prostaglandin E1 [cytosol] + 6-oxo-prostaglandin F1alpha [endoplasmic reticulum] + 6-trans-12-epi-LTB4 [cytosol] + 6-trans-12-epi-LTB4 [mitochondria] + 6-trans-12-epi-LTB4 [peroxisome] + 6-trans-LTB4 [cytosol] + 6-trans-LTB4 [mitochondria] + 6-trans-LTB4 [peroxisome] + 7-HETE [cytosol] + 8(S)-HETE [cytosol] + 8,9-DHET [cytosol] + 8,9-EET [endoplasmic reticulum] + 8,9-epoxy-(5Z)-tetradecenoic acid [cytosol] + 8-HETE [cytosol] + 9-HETE [cytosol] + 15-keto-prostaglandin F2alpha [cytosol] + hepoxilin A3-c [cytosol] + hepoxilin A3-c [peroxisome] + leukotriene D5 [cytosol] + lipoxin A4 [nucleus] + lipoxin A4 [endoplasmic reticulum] + lipoxin A4 [peroxisome] + lipoxin B4 [endoplasmic reticulum] + lipoxin B4 [peroxisome] + malonic-dialdehyde [cytosol] + N-acetyl-LTE4 [cytosol] + N-acetyl-LTE4 [nucleus] + omega-carboxy-trinor-LTB4 [mitochondria] + omega-carboxy-trinor-LTB4 [peroxisome] + prostaglandin E2 [endoplasmic reticulum] + prostaglandin E3 [nucleus] + prostaglandin H1 [endoplasmic reticulum] + prostaglandin J2 [endoplasmic reticulum] + prostaglandin-PGB2-glyceryl ester [cytosol] + prostaglandin-PGE2-1-glyceryl ester [cytosol] + prostaglandin-PGE2-3-glyceryl ester [cytosol] + S-(11-hydroxy-9-deoxy-delta12-PGD2)-glutathione [cytosol] + S-(11-OH-9-deoxy-delta9,12-PGD2)-glutathione [cytosol] + S-(PGA1)-glutathione [cytosol] + S-(PGA2)-glutathione [cytosol] + S-(PGJ2)-glutathione [cytosol] + trioxilin A3 [cytosol] + trioxilin A3 [endoplasmic reticulum] + trioxilin A3 [peroxisome] + trioxilin B3 [cytosol] → arachidonate derivatives [extracellular]

9. 16alpha-hydroxyestrone to steroids conversion
   16alpha-hydroxyestrone [cytosol] + 16alpha-hydroxyestrone [endoplasmic reticulum] + 19-hydroxytestosterone [endoplasmic reticulum] + 21-hydroxyallopregnanolone [cytosol] + 27alpha-hydroxy-7-dehydrocholesterol [cytosol] + 2-hydroxy-17beta-estradiol-1-S-glutathione [cytosol] + 2-hydroxy-17beta-estradiol-1-S-glutathione [mitochondria] + 2-hydroxy-17beta-estradiol-1-S-glutathione [endoplasmic reticulum] + 2-hydroxy-17beta-estradiol-1-S-glutathione [peroxisome] + 2-hydroxy-17beta-estradiol-4-S-glutathione [cytosol] + 2-hydroxy-17beta-estradiol-4-S-glutathione [mitochondria] + 2-hydroxy-17beta-estradiol-4-S-glutathione [endoplasmic reticulum] + 2-hydroxy-17beta-estradiol-4-S-glutathione [peroxisome] + 2-hydroxy-3-methoxy-17beta-estradiol [cytosol] + 2-hydroxy-3-methoxyestrone [cytosol] + 2-hydroxyestradiol-17beta [lysosome] + 2-hydroxyestradiol-17beta [endoplasmic reticulum] + 2-hydroxyestrone-1-S-glutathione [cytosol] + 2-hydroxyestrone-1-S-glutathione [mitochondria] + 2-hydroxyestrone-1-S-glutathione [endoplasmic reticulum] + 2-hydroxyestrone-1-S-glutathione [peroxisome] + 2-hydroxyestrone-4-S-glutathione [cytosol] + 2-hydroxyestrone-4-S-glutathione [mitochondria] + 2-hydroxyestrone-4-S-glutathione [endoplasmic reticulum] + 2-hydroxyestrone-4-S-glutathione [peroxisome] + 2-methoxyestradiol-17beta [cytosol] + 2-methoxyestrone [cytosol] + 2-methoxyestrone [endoplasmic reticulum] + 3alpha,7alpha,12alpha,25-tetrahydroxy-5beta-cholestane-24-one [endoplasmic reticulum] + 3-monoiodo-L-thyronine [endoplasmic reticulum] + 3-O-methyldopa [cytosol] + 4-(2-amino-3-hydroxyphenyl)-4-oxobutanoic acid-O-glucoside [cytosol] + 4-(methylnitrosamino)-1-(1-oxido-3-pyridinyl)-1-butanone [cytosol] + 4,6,7-trihydroxy-1,2,3,4-tetrahydroisoquinoline [cytosol] + 4,6-dihydroxyquinoline [cytosol] + 4,8-dihydroxyquinoline [cytosol] + 4-hydroxy-17beta-estradiol-2-S-glutathione [cytosol] + 4-hydroxy-17beta-estradiol-2-S-glutathione [mitochondria] + 4-hydroxy-17beta-estradiol-2-S-glutathione [endoplasmic reticulum] + 4-hydroxy-17beta-estradiol-2-S-glutathione [peroxisome] + 4-hydroxy-2-nonenal [cytosol] + 4-hydroxyestrone-2-S-glutathione [cytosol] + 4-hydroxyestrone-2-S-glutathione [mitochondria] + 4-hydroxyestrone-2-S-glutathione [endoplasmic reticulum] + 4-hydroxyestrone-2-S-glutathione [peroxisome] + 4-methoxy-17beta-estradiol [cytosol] + 4-methoxyestrone [cytosol] + allopregnanolone [cytosol] + estrone-2,3-semiquinone [endoplasmic reticulum] + estrone-3,4-semiquinone [endoplasmic reticulum] + methaneselenol [cytosol] → steroids [extracellular]

10. Generic Human Biomass Reaction
   0.505626 alanine [cytosol] + 0.35926 arginine [cytosol] + 0.279425 asparagine [cytosol] + 0.352607 aspartate [cytosol] + 20.7045 ATP [cytosol] + 0.020401 cholesterol [cytosol] + 0.011658 CL pool [cytosol] + 0.039036 CTP [cytosol] + 0.046571 cysteine [cytosol] + 0.013183 dATP [nucleus] + 0.009442 dCTP [nucleus] + 0.009898 dGTP [nucleus] + 0.013091 dTTP [nucleus] + 0.275194 glucose-6-phosphate [cytosol] + 0.385872 glutamate [cytosol] + 0.325996 glutamine [cytosol] + 0.538891 glycine [cytosol] + 0.036117 GTP [cytosol] + 20.6508 H2O [cytosol] + 0.126406 histidine [cytosol] + 0.286078 isoleucine [cytosol] + 0.545544 leucine [cytosol] + 0.592114 lysine [cytosol] + 0.153018 methionine [cytosol] + 0.154463 PC-LD pool [cytosol] + 0.055374 PE-LD pool [cytosol] + 0.002914 PG-CL pool [cytosol] + 0.259466 phenylalanine [cytosol] + 0.023315 PI pool [cytosol] + 0.412484 proline [cytosol] + 0.005829 PS-LD pool [cytosol] + 0.392525 serine [cytosol] + 0.017486 SM pool [cytosol] + 0.31269 threonine [cytosol] + 0.013306 tryptophan [cytosol] + 0.159671 tyrosine [cytosol] + 0.053446 UTP [cytosol] + 0.352607 valine [cytosol] → 20.6508 ADP [cytosol] + 20.6508 H+ [cytosol] + 20.6508 Pi [cytosol] + biomass [cytosol] Closed in the default model.

11. Biomass maintenance reaction without replication precursors
   0.50563 alanine + 0.35926 arginine + 0.27942 asparagine + 0.35261 aspartate + 20.7045 ATP + 0.020401 cholesterol + 0.011658 CL pool + 0.039036 CTP + 0.046571 cysteine + 0.27519 glucose-6-phosphate + 0.38587 glutamate + 0.326 glutamine + 0.53889 glycine + 0.036117 GTP + 20.6508 H2O + 0.12641 histidine + 0.28608 isoleucine + 0.54554 leucine + 0.59211 lysine + 0.15302 methionine + 0.15446 PC-LD pool + 0.055374 PE-LD pool + 0.002914 PG-CL pool + 0.25947 phenylalanine + 0.023315 PI pool + 0.41248 proline + 0.005829 PS-LD pool + 0.39253 serine + 0.017486 SM pool + 0.31269 threonine + 0.013306 tryptophan + 0.15967 tyrosine + 0.053446 UTP + 0.35261 valine → 20.6508 ADP + 20.6508 H+ + 20.6508 Pi + biomass  (cytosol) Closed in the default model.

12. cholesterol phosphorylation
   20.7045 ATP + 0.020401 cholesterol + 0.011658 CL pool + 0.27519 glucose-6-phosphate + 20.6508 H2O + 0.15446 PC-LD pool + 0.055374 PE-LD pool + 0.002914 PG-CL pool + 0.023315 PI pool + 0.005829 PS-LD pool + 0.017486 SM pool → 20.6508 ADP + 20.6508 H+ + 20.6508 Pi + biomass  (cytosol) Closed in the default model.

13. Protein pool for biomass reaction
   0.0721 glycyl-tRNA(gly) + 0.0801 L-alanyl-tRNA(ala) + 0.0512 L-arginyl-tRNA(arg) + 0.0375 L-asparaginyl-tRNA(asn) + 0.0556 L-aspartyl-tRNA(asp) + 0.0183 L-cysteinyl-tRNA(cys) + 0.0428 L-glutaminyl-tRNA(gln) + 0.0783 L-glutamyl-tRNA(glu) + 0.0228 L-histidyl-tRNA(his) + 0.0442 L-isoleucyl-tRNA(ile) + 0.0911 L-leucyl-tRNA(leu) + 0.0719 L-lysyl-tRNA(lys) + 0.0222 L-methionyl-tRNA(met) + 0.0368 L-phenylalanyl-tRNA(phe) + 0.051 L-prolyl-tRNA(pro) + 0.0661 L-seryl-tRNA(ser) + 0.0535 L-threonyl-tRNA(thr) + 0.0098 L-tryptophanyl-tRNA(trp) + 0.0281 L-tyrosyl-tRNA(tyr) + 0.0667 L-valyl-tRNA(val) → 0.0801 tRNA(ala) + 0.0512 tRNA(arg) + 0.0375 tRNA(asn) + 0.0556 tRNA(asp) + 0.0183 tRNA(cys) + 0.0428 tRNA(gln) + 0.0783 tRNA(glu) + 0.0721 tRNA(gly) + 0.0228 tRNA(his) + 0.0442 tRNA(ile) + 0.0911 tRNA(leu) + 0.0719 tRNA(lys) + 0.0222 tRNA(met) + 0.0368 tRNA(phe) + 0.051 tRNA(pro) + 0.0661 tRNA(ser) + 0.0535 tRNA(thr) + 0.0098 tRNA(trp) + 0.0281 tRNA(tyr) + 0.0667 tRNA(val) + protein pool biomass  (cytosol)

14. Generic human cell biomass reaction
   45 ATP [cytosol] + 0.0267 DNA [nucleus] + 45 H2O [cytosol] + 0.1124 RNA [cytosol] + 0.4062 glycogen [cytosol] + 0.0012 cofactor pool biomass [cytosol] + 5.3375 protein pool biomass [cytosol] + 0.2212 lipid pool biomass [cytosol] + 0.4835 metabolite pool biomass [cytosol] → 45 ADP [cytosol] + 45 H+ [cytosol] + 45 Pi [cytosol] + biomass [cytosol]

15. Lipid pool for biomass reaction
   0.1155 cholesterol + 0.0115 cholesterol-ester pool + 0.0205 CL pool + 0.5029 PC-LD pool + 0.1905 PE-LD pool + 0.0096 PG-CL pool + 0.0692 PI pool + 0.019 PS-LD pool + 0.0613 SM pool → lipid pool biomass  (cytosol)

16. Small metabolite pool for biomass reaction
   0.0043 (S)-dihydroorotate + 0.0014 2,3-bisphospho-D-glycerate + 0.0022 3-phospho-D-glycerate + 0.0025 3-phosphoserine + 0.0002 acetyl-CoA + 0.0033 ADP + 0.0046 AKG + 0.0404 alanine + 0.0002 AMP + 0.0015 arginine + 0.0012 asparagine + 0.0865 aspartate + 0.0271 ATP + 0.0034 citrate + 0.0234 CoA + 0.0052 CTP + 0.0005 cysteine + 0.0001 dAMP + 0.0002 dCMP + 0.0094 DHAP + 0.0088 fructose-1,6-bisphosphate + 0.0006 fructose-6-phosphate + 0.0028 fumarate + 0.0008 D-glyceraldehyde 3-phosphate + 0.0002 GDP + 0.0039 glucose-6-phosphate + 0.3694 glutamate + 0.0998 glutamine + 0.0215 glycine + 0.0001 GMP + 0.0179 GSH + 0.0001 GSSG + 0.0039 GTP + 0.0024 histidine + 0.0002 isocitrate + 0.0102 isoleucine + 0.0102 leucine + 0.0029 lysine + 0.0081 malate + 0.0037 methionine + 0.0029 NAD+ + 0.0004 NADH + 0.0002 NADP+ + 0.0004 NADPH + 0.0049 phenylalanine + 0.0102 phenylpyruvate + 0.0071 proline + 0.034 pyruvate + 0.0002 ribose-5-phosphate + 0.0282 serine + 0.0388 threonine + 0.001 tryptophan + 0.0054 tyrosine + 0.0008 UDP + 0.0088 UDP-glucose + 0.0006 UDP-glucuronate + 0.052 UDP-N-acetylglucosamine + 0.0102 UTP + 0.0088 valine → metabolite pool biomass  (cytosol)

17. Cofactors and vitamins pool for biomass reaction
   0.0345 11-cis-retinol [cytosol] + 0.0172 18-hydroxy-all-trans-retinoate [cytosol] + 0.0172 18-hydroxy-all-trans-retinoate [endoplasmic reticulum] + 0.0345 24-oxo-1alpha,23,25-trihydroxyvitamin D3 [mitochondria] + 0.0345 25-hydroxyvitamin D3-26,23-lactone [mitochondria] + 0.0345 3-carboxy-alpha-chromanol [cytosol] + 0.0172 4-hydroxyvitamin A1 [cytosol] + 0.0172 4-hydroxyvitamin A1 [endoplasmic reticulum] + 0.0172 4-OH-13-cis-retinal [cytosol] + 0.0172 4-OH-13-cis-retinal [endoplasmic reticulum] + 0.0172 4-OH-retinal [cytosol] + 0.0172 4-OH-retinal [endoplasmic reticulum] + 0.0345 4-oxo-13-cis-retinoate [endoplasmic reticulum] + 0.0172 4-oxo-9-cis-retinal [cytosol] + 0.0172 4-oxo-9-cis-retinal [endoplasmic reticulum] + 0.0172 4-oxo-9-cis-retinoyl-beta-glucuronide [cytosol] + 0.0172 4-oxo-9-cis-retinoyl-beta-glucuronide [endoplasmic reticulum] + 0.0172 4-oxo-all-trans-retinoate [cytosol] + 0.0172 4-oxo-all-trans-retinoate [endoplasmic reticulum] + 0.0345 4-oxoretinol [cytosol] + 0.0345 5,8-epoxy-13-cis-retinoate [cytosol] + 0.0345 9-cis-retinol [cytosol] + 0.0345 biotin [cytosol] + 0.0345 cobamide-coenzyme [mitochondria] + 0.0345 FADH2 [cytosol] + 0.0345 gamma-CEHC-glucuronide [cytosol] + 0.0345 heme [mitochondria] + 0.0345 L-carnitine [cytosol] + 0.0345 lipoic acid [cytosol] + 0.0345 N-retinylidene-N-retinylethanolamine [cytosol] + 0.0345 pyridoxal-phosphate [cytosol] + 0.0345 riboflavin [cytosol] + 0.0345 tetrahydrobiopterin [cytosol] + 0.0345 THF [cytosol] + 0.0345 thiamin-PP [cytosol] + 0.0345 ubiquinol [mitochondria] → cofactor pool biomass [cytosol]